# Citrate cycle (TCA cycle) - Arthrobacter sp. FB24
KEGG pathway art00020
Organism: Arthrobacter sp. FB24 (Prokaryotes > Bacteria > Actinomycetota > Arthrobacter)
Projected from a reference pathway through KEGG orthologs, so not all of it need apply to this organism.
Class: Metabolism > Carbohydrate metabolism

Citrate cycle (TCA cycle, Krebs cycle) (module M00009, complete in this genome)
(1) Acetyl-CoA + Oxaloacetate <=> Citrate. Citrate + CoA <=> Acetyl-CoA + H2O + Oxaloacetate (R00351, EC 2.3.3.1, 2.3.3.5). Catalysed by citrate synthase: Arth_2811, Arth_1523.
(2) Citrate <=> Isocitrate. Citrate <=> cis-Aconitate + H2O (R01325, EC 4.2.1.3). Catalysed by aconitate hydratase: Arth_1644. Then: Isocitrate <=> cis-Aconitate + H2O (R01900, EC 4.2.1.3). Catalysed by aconitate hydratase: Arth_1644. Alternatively: Citrate <=> Isocitrate (R01324, EC 4.2.1.3). Catalysed by aconitate hydratase: Arth_1644.
(3) Isocitrate => 2-Oxoglutarate. Isocitrate + NADP+ <=> Oxalosuccinate + NADPH + H+ (R01899, EC 1.1.1.42). Catalysed by isocitrate dehydrogenase: Arth_1092. Then: Oxalosuccinate <=> 2-Oxoglutarate + CO2 (R00268, EC 1.1.1.42). Catalysed by isocitrate dehydrogenase: Arth_1092. Alternatively: Isocitrate + NADP+ <=> 2-Oxoglutarate + CO2 + NADPH + H+ (R00267, EC 1.1.1.42). Catalysed by isocitrate dehydrogenase: Arth_1092.
(4) 2-Oxoglutarate + Enzyme N6-(lipoyl)lysine => [Dihydrolipoyllysine-residue succinyltransferase] S-succinyldihydrolipoyllysine. 2-Oxoglutarate + Thiamin diphosphate <=> 3-Carboxy-1-hydroxypropyl-ThPP + CO2 (R00621, EC 1.2.4.2). Catalysed by multifunctional 2-oxoglutarate metabolism enzyme: Arth_2645. Then: 3-Carboxy-1-hydroxypropyl-ThPP + Enzyme N6-(lipoyl)lysine <=> [Dihydrolipoyllysine-residue succinyltransferase] S-succinyldihydrolipoyllysine + Thiamin diphosphate (R03316, EC 1.2.4.2). Catalysed by multifunctional 2-oxoglutarate metabolism enzyme: Arth_2645. Alternatively: 2-Oxoglutarate + Enzyme N6-(lipoyl)lysine <=> [Dihydrolipoyllysine-residue succinyltransferase] S-succinyldihydrolipoyllysine + CO2 (R01700, EC 1.2.4.2). Catalysed by multifunctional 2-oxoglutarate metabolism enzyme: Arth_2645.
(5) [Dihydrolipoyllysine-residue succinyltransferase] S-succinyldihydrolipoyllysine <=> Succinyl-CoA + Enzyme N6-(dihydrolipoyl)lysine. Succinyl-CoA + Enzyme N6-(dihydrolipoyl)lysine <=> CoA + [Dihydrolipoyllysine-residue succinyltransferase] S-succinyldihydrolipoyllysine (R02570, EC 2.3.1.61). Catalysed by multifunctional 2-oxoglutarate metabolism enzyme: Arth_2645.
(6) Enzyme N6-(dihydrolipoyl)lysine <=> Enzyme N6-(lipoyl)lysine. Enzyme N6-(dihydrolipoyl)lysine + NAD+ <=> Enzyme N6-(lipoyl)lysine + NADH + H+ (R07618, EC 1.8.1.4). Catalysed by dihydrolipoyl dehydrogenase: Arth_1612, Arth_4200, Arth_4300, Arth_4469.
(7) Succinyl-CoA <=> Succinate. ATP + Succinate + CoA <=> ADP + Orthophosphate + Succinyl-CoA (R00405, EC 6.2.1.5). Catalysed by succinyl-CoA synthetase alpha subunit: Arth_0816; succinyl-CoA synthetase beta subunit: Arth_0815.
(8) Succinate <=> Fumarate. Quinone + Succinate <=> Hydroquinone + Fumarate (R02164, EC 1.3.5.1). Catalysed by succinate dehydrogenase flavoprotein subunit: Arth_1129; succinate dehydrogenase iron-sulfur subunit: Arth_1128; succinate dehydrogenase cytochrome b subunit: Arth_1131; succinate dehydrogenase membrane anchor subunit: Arth_1130.
(9) Fumarate <=> (S)-Malate. (S)-Malate <=> Fumarate + H2O (R01082, EC 4.2.1.2). Catalysed by fumarate hydratase, class II: Arth_1181.
(10) (S)-Malate => Oxaloacetate. (S)-Malate + Quinone <=> Oxaloacetate + Hydroquinone (R00361, EC 1.1.5.4). Catalysed by malate dehydrogenase (quinone): Arth_2549, Arth_4255.

Pyruvate oxidation, pyruvate => acetyl-CoA (module M00307, complete in this genome)
(1) Pyruvate + Thiamin diphosphate => 2-(alpha-Hydroxyethyl)thiamine diphosphate. Pyruvate + Thiamin diphosphate <=> 2-(alpha-Hydroxyethyl)thiamine diphosphate + CO2 (R00014, EC 1.2.4.1). Catalysed by pyruvate dehydrogenase E1 component subunit alpha: Arth_0510; pyruvate dehydrogenase E1 component subunit beta: Arth_0509; pyruvate dehydrogenase E1 component: Arth_2464, Arth_3414.
(2) 2-(alpha-Hydroxyethyl)thiamine diphosphate + Enzyme N6-(lipoyl)lysine <=> [Dihydrolipoyllysine-residue acetyltransferase] S-acetyldihydrolipoyllysine + Thiamin diphosphate (R03270, EC 1.2.4.1). Catalysed by pyruvate dehydrogenase E1 component subunit alpha: Arth_0510; pyruvate dehydrogenase E1 component subunit beta: Arth_0509; pyruvate dehydrogenase E1 component: Arth_2464, Arth_3414.
(3) [Dihydrolipoyllysine-residue acetyltransferase] S-acetyldihydrolipoyllysine <=> Acetyl-CoA + Enzyme N6-(dihydrolipoyl)lysine. Acetyl-CoA + Enzyme N6-(dihydrolipoyl)lysine <=> CoA + [Dihydrolipoyllysine-residue acetyltransferase] S-acetyldihydrolipoyllysine (R02569, EC 2.3.1.12). Catalysed by pyruvate dehydrogenase E2 component (dihydrolipoyllysine-residue acetyltransferase): Arth_0508, Arth_1611.
- Alternative to steps 1-3: Pyruvate => Acetyl-CoA. Pyruvate + CoA + NAD+ <=> Acetyl-CoA + CO2 + NADH + H+ (R00209, EC 1.2.1.104). Catalysed by pyruvate dehydrogenase E1 component subunit alpha: Arth_0510; pyruvate dehydrogenase E1 component subunit beta: Arth_0509; pyruvate dehydrogenase E1 component: Arth_2464, Arth_3414; dihydrolipoyl dehydrogenase: Arth_1612, Arth_4200, Arth_4300, Arth_4469; pyruvate dehydrogenase E2 component (dihydrolipoyllysine-residue acetyltransferase): Arth_0508, Arth_1611.
(4) Enzyme N6-(dihydrolipoyl)lysine <=> Enzyme N6-(lipoyl)lysine. Reaction R07618 (Arth_1612, Arth_4200, Arth_4300, Arth_4469), as in step 6 of module M00009.

Further reactions
- Oxaloacetate => Phosphoenolpyruvate. GTP + Oxaloacetate <=> GDP + Phosphoenolpyruvate + CO2 (R00431, EC 4.1.1.32). Catalysed by phosphoenolpyruvate carboxykinase (GTP): Arth_0667.
- Oxaloacetate => Phosphoenolpyruvate. ITP + Oxaloacetate <=> IDP + Phosphoenolpyruvate + CO2 (R00726, EC 4.1.1.32). Catalysed by phosphoenolpyruvate carboxykinase (GTP): Arth_0667.
- Pyruvate => Oxaloacetate. ATP + Pyruvate + HCO3- <=> ADP + Orthophosphate + Oxaloacetate (R00344, EC 6.4.1.1). Catalysed by pyruvate carboxylase: Arth_1546.

Modules complete in this genome
- Citrate cycle, first carbon oxidation, oxaloacetate => 2-oxoglutarate (M00010)
- Citrate cycle, second carbon oxidation, 2-oxoglutarate => oxaloacetate (M00011)
- Gluconeogenesis, oxaloacetate => fructose-6P (M00003)
- Citrate cycle (TCA cycle, Krebs cycle) (M00009)
- Pyruvate oxidation, pyruvate => acetyl-CoA (M00307)
- Methylcitrate cycle (M00982)
